A KEGG organism pathway
Organism: Vibrio europaeus (Prokaryotes > Bacteria > other Gammaproteobacteria > Vibrio) (part 3 of 9)
Derived from the reference map by orthology, which does not show that the pathway is active here.

Reaction sequence 17
6) D-Glyceraldehyde 3-phosphate <=> Glycerone phosphate (R01015, EC 5.3.1.1). Catalysed by triosephosphate isomerase (TIM): tpiA (IXK98_22770).
7) Glycerone phosphate + D-Glyceraldehyde 3-phosphate <=> D-Fructose 1,6-bisphosphate. D-Fructose 1,6-bisphosphate <=> Glycerone phosphate + D-Glyceraldehyde 3-phosphate (R01068, EC 4.1.2.13). Catalysed by fructose-bisphosphate aldolase, class II: fbaA (IXK98_10485).
8) D-Fructose 1,6-bisphosphate <=> D-Fructose 6-phosphate. D-Fructose 1,6-bisphosphate + H2O <=> D-Fructose 6-phosphate + Orthophosphate (R00762, EC 3.1.3.11). Catalysed by fructose-1,6-bisphosphatase II: glpX (IXK98_05155), glpX (IXK98_23080); fructose-1,6-bisphosphatase I: fbp (IXK98_22290).

Reaction sequence 18
1) Chorismate <=> 4-Hydroxybenzoate. Reaction R01302 (IXK98_23215), as in step 1 of reaction sequence 14.
2) 4-Hydroxybenzoate + all-trans-Polyprenyl diphosphate <=> 4-Hydroxy-3-polyprenylbenzoate. Reaction R05000 (ubiA), as in step 2 of reaction sequence 14.
3) 4-Hydroxy-3-polyprenylbenzoate <=> 2-Polyprenylphenol. Reaction R04985 (ubiD, IXK98_22280), as in step 3 of reaction sequence 14.
4) 2-Polyprenylphenol <=> 2-Polyprenyl-6-hydroxyphenol. 2-Polyprenylphenol + Prephenate + Acceptor <=> 2-Polyprenyl-6-hydroxyphenol + Phenylpyruvate + CO2 + Reduced acceptor (R13439, EC 1.97.1.15). Catalysed by 2-(all-trans-polyprenyl)phenol 6-hydroxylase (prephenate) UbiU: IXK98_21355; 2-(all-trans-polyprenyl)phenol 6-hydroxylase (prephenate) UbiV: IXK98_21360.
5) 2-Polyprenyl-6-hydroxyphenol <=> 2-Polyprenyl-6-methoxyphenol. Reaction R08769 (ubiG), as in step 5 of reaction sequence 14.
6) 2-Polyprenyl-6-methoxyphenol <=> 2-Methoxy-6-all-trans-polyprenyl-1,4-benzoquinol. 2-Polyprenyl-6-methoxyphenol + Prephenate + Acceptor <=> 2-Methoxy-6-all-trans-polyprenyl-1,4-benzoquinol + Phenylpyruvate + CO2 + Reduced acceptor (R13440, EC 1.97.1.15). Catalysed by 2-(all-trans-polyprenyl)phenol 6-hydroxylase (prephenate) UbiU: IXK98_21355; 2-(all-trans-polyprenyl)phenol 6-hydroxylase (prephenate) UbiV: IXK98_21360.
7) 2-Methoxy-6-all-trans-polyprenyl-1,4-benzoquinol <=> 5-Methoxy-2-methyl-3-(all-trans-polyprenyl)benzene-1,4-diol. Reaction R09737 (ubiE), as in step 7 of reaction sequence 14.
8) 5-Methoxy-2-methyl-3-(all-trans-polyprenyl)benzene-1,4-diol <=> 3-Demethylubiquinol. 5-Methoxy-2-methyl-3-(all-trans-polyprenyl)benzene-1,4-diol + Prephenate + Acceptor <=> 3-Demethylubiquinol + Phenylpyruvate + CO2 + Reduced acceptor (R13441, EC 1.97.1.15). Catalysed by 2-(all-trans-polyprenyl)phenol 6-hydroxylase (prephenate) UbiU: IXK98_21355; 2-(all-trans-polyprenyl)phenol 6-hydroxylase (prephenate) UbiV: IXK98_21360.
9) 3-Demethylubiquinol <=> Ubiquinol. Reaction R12657 (ubiG), as in step 9 of reaction sequence 14.

Reaction sequence 19
1) Oxaloacetate + Propanoyl-CoA <=> 2-Methylcitrate. 2-Methylcitrate + CoA <=> Propanoyl-CoA + Oxaloacetate + H2O (R00931, EC 2.3.3.5). Catalysed by 2-methylcitrate synthase: prpC.
2) 2-Methylcitrate <=> 2-Methyl-trans-aconitate. 2-Methylcitrate <=> 2-Methyl-trans-aconitate + H2O (R11263, EC 4.2.1.117). Catalysed by 2-methylcitrate dehydratase (2-methyl-trans-aconitate forming): acnD (IXK98_15660).
3) 2-Methyl-trans-aconitate <=> (Z)-But-2-ene-1,2,3-tricarboxylate (R11264, EC 5.3.3.-). Catalysed by 2-methylaconitate isomerase: prpF (IXK98_15665).
4) (Z)-But-2-ene-1,2,3-tricarboxylate <=> (2S,3R)-3-Hydroxybutane-1,2,3-tricarboxylate. (2S,3R)-3-Hydroxybutane-1,2,3-tricarboxylate <=> (Z)-But-2-ene-1,2,3-tricarboxylate + H2O (R04425, EC 4.2.1.99). Catalysed by aconitate hydratase 2 / 2-methylisocitrate dehydratase: acnB.
5) (2S,3R)-3-Hydroxybutane-1,2,3-tricarboxylate <=> Succinate. (2S,3R)-3-Hydroxybutane-1,2,3-tricarboxylate <=> Pyruvate + Succinate (R00409, EC 4.1.3.30). Catalysed by isocitrate/methylisocitrate lyase: aceA (IXK98_11830); methylisocitrate lyase: prpB (IXK98_15650).
6) Succinate <=> Fumarate. Reaction R02164 (sdhA, IXK98_12600, sdhC, sdhD, frdA, IXK98_23000, frdC, frdD), as in step 8 of reaction sequence 4.
7) Fumarate <=> (S)-Malate. Reaction R01082 (IXK98_17555, IXK98_01055), as in step 9 of reaction sequence 4.
8) (S)-Malate <=> Oxaloacetate. Reaction R00342 (mdh), as in step 10 of reaction sequence 4.

Reaction sequence 20
1) Phosphoenolpyruvate + D-Erythrose 4-phosphate <=> 2-Dehydro-3-deoxy-D-arabino-heptonate 7-phosphate. Phosphoenolpyruvate + D-Erythrose 4-phosphate + H2O <=> 2-Dehydro-3-deoxy-D-arabino-heptonate 7-phosphate + Orthophosphate (R01826, EC 2.5.1.54). Catalysed by 3-deoxy-7-phosphoheptulonate synthase: aroG (IXK98_05575), IXK98_11360, IXK98_15785.
2) 2-Dehydro-3-deoxy-D-arabino-heptonate 7-phosphate <=> 3-Dehydroquinate. 2-Dehydro-3-deoxy-D-arabino-heptonate 7-phosphate <=> 3-Dehydroquinate + Orthophosphate (R03083, EC 4.2.3.4). Catalysed by 3-dehydroquinate synthase: aroB (IXK98_22875).
3) 3-Dehydroquinate <=> 3-Dehydroshikimate. 3-Dehydroquinate <=> 3-Dehydroshikimate + H2O (R03084, EC 4.2.1.10). Catalysed by 3-dehydroquinate dehydratase II: aroQ (IXK98_09615).
4) 3-Dehydroshikimate <=> Shikimate. Shikimate + NADP+ <=> 3-Dehydroshikimate + NADPH + H+ (R02413, EC 1.1.1.25). Catalysed by shikimate dehydrogenase: aroE (IXK98_08925).
5) Shikimate <=> Shikimate 3-phosphate. ATP + Shikimate <=> ADP + Shikimate 3-phosphate (R02412, EC 2.7.1.71). Catalysed by shikimate kinase: aroK (IXK98_22880).
6) Shikimate 3-phosphate <=> 5-O-(1-Carboxyvinyl)-3-phosphoshikimate. Phosphoenolpyruvate + Shikimate 3-phosphate <=> Orthophosphate + 5-O-(1-Carboxyvinyl)-3-phosphoshikimate (R03460, EC 2.5.1.19). Catalysed by 3-phosphoshikimate 1-carboxyvinyltransferase: aroA (IXK98_13580).
7) 5-O-(1-Carboxyvinyl)-3-phosphoshikimate <=> Chorismate. 5-O-(1-Carboxyvinyl)-3-phosphoshikimate <=> Chorismate + Orthophosphate (R01714, EC 4.2.3.5). Catalysed by chorismate synthase: aroC (IXK98_12980).

Reaction sequence 21
1) D-Erythrose 4-phosphate <=> 4-Phospho-D-erythronate. D-Erythrose 4-phosphate + NAD+ + H2O <=> 4-Phospho-D-erythronate + NADH + H+ (R01825, EC 1.2.1.72). Catalysed by D-erythrose 4-phosphate dehydrogenase: epd (IXK98_10475).
2) 4-Phospho-D-erythronate <=> 2-Oxo-3-hydroxy-4-phosphobutanoate. 4-Phospho-D-erythronate + NAD+ <=> 2-Oxo-3-hydroxy-4-phosphobutanoate + NADH + H+ (R04210, EC 1.1.1.290). Catalysed by erythronate-4-phosphate dehydrogenase: IXK98_13035.
3) 2-Oxo-3-hydroxy-4-phosphobutanoate <=> O-Phospho-4-hydroxy-L-threonine. O-Phospho-4-hydroxy-L-threonine + 2-Oxoglutarate <=> 2-Oxo-3-hydroxy-4-phosphobutanoate + L-Glutamate (R05085, EC 2.6.1.52). Catalysed by phosphoserine aminotransferase: serC (IXK98_18230).
4) O-Phospho-4-hydroxy-L-threonine <=> 2-Amino-3-oxo-4-phosphonooxybutyrate. O-Phospho-4-hydroxy-L-threonine + NAD+ <=> 2-Amino-3-oxo-4-phosphonooxybutyrate + NADH + H+ (R05681, EC 1.1.1.262). Catalysed by 4-hydroxythreonine-4-phosphate dehydrogenase: IXK98_05180, pdxA (IXK98_10620).
5) 2-Amino-3-oxo-4-phosphonooxybutyrate <=> 3-Amino-2-oxopropyl phosphate. 2-Amino-3-oxo-4-phosphonooxybutyrate <=> 3-Amino-2-oxopropyl phosphate + CO2 (R07406, EC 1.1.1.262). Catalysed by 4-hydroxythreonine-4-phosphate dehydrogenase: IXK98_05180, pdxA.
6) 3-Amino-2-oxopropyl phosphate <=> Pyridoxine phosphate. 3-Amino-2-oxopropyl phosphate + 1-Deoxy-D-xylulose 5-phosphate <=> Pyridoxine phosphate + Orthophosphate + 2 H2O (R05838, EC 2.6.99.2). Catalysed by pyridoxine 5-phosphate synthase: pdxJ (IXK98_21550).
7) Pyridoxine phosphate <=> Pyridoxal phosphate. Pyridoxine phosphate + Oxygen <=> Hydrogen peroxide + Pyridoxal phosphate (R00278, EC 1.4.3.5). Catalysed by pyridoxamine 5'-phosphate oxidase: pdxH (IXK98_05805).

Reaction sequence 22
1) D-Fructose 6-phosphate <=> D-Glucosamine 6-phosphate. L-Glutamine + D-Fructose 6-phosphate <=> L-Glutamate + D-Glucosamine 6-phosphate (R00768, EC 2.6.1.16). Catalysed by glutamine---fructose-6-phosphate transaminase (isomerizing): glmS (IXK98_10535).
2) D-Glucosamine 6-phosphate <=> alpha-D-Glucosamine 1-phosphate. alpha-D-Glucosamine 1-phosphate <=> D-Glucosamine 6-phosphate (R02060, EC 5.4.2.10). Catalysed by phosphoglucosamine mutase: glmM (IXK98_11170).
3) alpha-D-Glucosamine 1-phosphate <=> N-Acetyl-alpha-D-glucosamine 1-phosphate. Acetyl-CoA + alpha-D-Glucosamine 1-phosphate <=> CoA + N-Acetyl-alpha-D-glucosamine 1-phosphate (R05332, EC 2.3.1.157). Catalysed by bifunctional UDP-N-acetylglucosamine pyrophosphorylase / glucosamine-1-phosphate N-acetyltransferase: glmU (IXK98_08600).
4) N-Acetyl-alpha-D-glucosamine 1-phosphate <=> UDP-N-acetyl-alpha-D-glucosamine. UTP + N-Acetyl-alpha-D-glucosamine 1-phosphate <=> Diphosphate + UDP-N-acetyl-alpha-D-glucosamine (R00416, EC 2.7.7.23). Catalysed by bifunctional UDP-N-acetylglucosamine pyrophosphorylase / glucosamine-1-phosphate N-acetyltransferase: glmU.
5) UDP-N-acetyl-alpha-D-glucosamine <=> UDP-N-acetyl-3-(1-carboxyvinyl)-D-glucosamine. Phosphoenolpyruvate + UDP-N-acetyl-alpha-D-glucosamine <=> UDP-N-acetyl-3-(1-carboxyvinyl)-D-glucosamine + Orthophosphate (R00660, EC 2.5.1.7). Catalysed by UDP-N-acetylglucosamine 1-carboxyvinyltransferase: murA (IXK98_10245).
6) UDP-N-acetyl-3-(1-carboxyvinyl)-D-glucosamine <=> UDP-N-acetylmuramate. UDP-N-acetylmuramate + NAD+ <=> UDP-N-acetyl-3-(1-carboxyvinyl)-D-glucosamine + NADH + H+ (R03191, EC 1.3.1.98). Catalysed by UDP-N-acetylmuramate dehydrogenase: murB (IXK98_09500). Alternatively: UDP-N-acetylmuramate + NADP+ <=> UDP-N-acetyl-3-(1-carboxyvinyl)-D-glucosamine + NADPH + H+ (R03192, EC 1.3.1.98). Catalysed by UDP-N-acetylmuramate dehydrogenase: murB.

Reaction sequence 23
1) Chorismate <=> Anthranilate. Chorismate + Ammonia <=> Anthranilate + Pyruvate + H2O (R00985, EC 4.1.3.27). Catalysed by anthranilate synthase component I: IXK98_17760; anthranilate synthase component II: IXK98_17765. Alternatively: Chorismate + L-Glutamine <=> Anthranilate + Pyruvate + L-Glutamate (R00986, EC 4.1.3.27). Catalysed by anthranilate synthase component I: IXK98_17760; anthranilate synthase component II: IXK98_17765.
2) Anthranilate <=> N-(5-Phospho-D-ribosyl)anthranilate. N-(5-Phospho-D-ribosyl)anthranilate + Diphosphate <=> Anthranilate + 5-Phospho-alpha-D-ribose 1-diphosphate (R01073, EC 2.4.2.18). Catalysed by anthranilate phosphoribosyltransferase: trpD (IXK98_17770).
3) N-(5-Phospho-D-ribosyl)anthranilate <=> 1-(2-Carboxyphenylamino)-1-deoxy-D-ribulose 5-phosphate (R03509, EC 5.3.1.24). Catalysed by indole-3-glycerol phosphate synthase / phosphoribosylanthranilate isomerase: trpCF (IXK98_17775).
4) 1-(2-Carboxyphenylamino)-1-deoxy-D-ribulose 5-phosphate <=> Indoleglycerol phosphate. 1-(2-Carboxyphenylamino)-1-deoxy-D-ribulose 5-phosphate <=> Indoleglycerol phosphate + CO2 + H2O (R03508, EC 4.1.1.48). Catalysed by indole-3-glycerol phosphate synthase / phosphoribosylanthranilate isomerase: trpCF.
5) Indoleglycerol phosphate <=> L-Tryptophan. L-Serine + Indoleglycerol phosphate <=> L-Tryptophan + D-Glyceraldehyde 3-phosphate + H2O (R02722, EC 4.2.1.20). Catalysed by tryptophan synthase alpha chain: trpA (IXK98_17785); tryptophan synthase beta chain: trpB (IXK98_17780).

Reaction sequence 24
1) L-Glutamine <=> Carbamoyl phosphate. 2 ATP + L-Glutamine + HCO3- + H2O <=> 2 ADP + Orthophosphate + L-Glutamate + Carbamoyl phosphate (R00575, EC 6.3.5.5). Catalysed by carbamoyl-phosphate synthase large subunit: carB (IXK98_21035); carbamoyl-phosphate synthase small subunit: carA (IXK98_21040).
2) Carbamoyl phosphate <=> N-Carbamoyl-L-aspartate. Carbamoyl phosphate + L-Aspartate <=> Orthophosphate + N-Carbamoyl-L-aspartate (R01397, EC 2.1.3.2). Catalysed by aspartate carbamoyltransferase catalytic subunit: pyrB (IXK98_09685), pyrB (IXK98_22030); aspartate carbamoyltransferase regulatory subunit: IXK98_09680, IXK98_22035.
3) N-Carbamoyl-L-aspartate <=> (S)-Dihydroorotate. (S)-Dihydroorotate + H2O <=> N-Carbamoyl-L-aspartate (R01993, EC 3.5.2.3). Catalysed by dihydroorotase: IXK98_04640, pyrC (IXK98_06270).
4) (S)-Dihydroorotate <=> Orotate. (S)-Dihydroorotate + Quinone <=> Orotate + Hydroquinone (R01868, EC 1.3.5.2). Catalysed by dihydroorotate dehydrogenase: pyrD (IXK98_15860).
5) Orotate + 5-Phospho-alpha-D-ribose 1-diphosphate <=> Orotidine 5'-phosphate. Orotidine 5'-phosphate + Diphosphate <=> Orotate + 5-Phospho-alpha-D-ribose 1-diphosphate (R01870, EC 2.4.2.10). Catalysed by orotate phosphoribosyltransferase: pyrE (IXK98_09220).
6) Orotidine 5'-phosphate <=> UMP. Orotidine 5'-phosphate <=> UMP + CO2 (R00965, EC 4.1.1.23). Catalysed by orotidine-5'-phosphate decarboxylase: pyrF (IXK98_19205).

Reaction sequence 25
1) Acetyl-CoA + Oxaloacetate <=> Citrate. Reaction R00351 (IXK98_12580, prpC), as in step 1 of reaction sequence 4.
2) Citrate <=> cis-Aconitate. Reaction R01325 (acnB), as in step 2 of reaction sequence 4.
3) cis-Aconitate <=> Isocitrate. Reaction R01900 (acnB), as in step 2 of reaction sequence 4.
4) Isocitrate <=> Glyoxylate. Isocitrate <=> Succinate + Glyoxylate (R00479, EC 4.1.3.1). Catalysed by isocitrate/methylisocitrate lyase: aceA.
5) Acetyl-CoA + Glyoxylate <=> (S)-Malate. (S)-Malate + CoA <=> Acetyl-CoA + H2O + Glyoxylate (R00472, EC 2.3.3.9). Catalysed by malate synthase: IXK98_04220, IXK98_11825.
6) (S)-Malate <=> Oxaloacetate. Reaction R00342 (mdh), as in step 10 of reaction sequence 4.

Reaction sequence 26 (genes listed for only part of it)
1) AMP <=> IMP. Reaction R00181. No gene is listed for this step.
2) IMP <=> Inosine. IMP + H2O <=> Inosine + Orthophosphate (R01126, EC 3.1.3.5). Catalysed by 5'-nucleotidase: IXK98_08095; 5'/3'-nucleotidase: surE (IXK98_10780); 5'-nucleotidase / UDP-sugar diphosphatase: IXK98_06665, IXK98_19860.
3) From the substrate of step 1: AMP <=> Adenosine. AMP + H2O <=> Adenosine + Orthophosphate (R00183, EC 3.1.3.5). Catalysed by 5'-nucleotidase: IXK98_08095; 5'/3'-nucleotidase: surE; 5'-nucleotidase / UDP-sugar diphosphatase: IXK98_06665, IXK98_19860.
4) Adenosine <=> Inosine. Adenosine + H2O <=> Inosine + Ammonia (R01560, EC 3.5.4.4). Catalysed by adenosine deaminase: IXK98_04900; purine-nucleoside/S-methyl-5'-thioadenosine phosphorylase / adenosine deaminase: pgeF (IXK98_11435).
5) Inosine <=> Hypoxanthine. Inosine + Orthophosphate <=> Hypoxanthine + alpha-D-Ribose 1-phosphate (R01863, EC 2.4.2.1). Catalysed by purine-nucleoside phosphorylase: deoD (IXK98_05935), deoD (IXK98_20950); purine-nucleoside/S-methyl-5'-thioadenosine phosphorylase / adenosine deaminase: pgeF; purine/pyrimidine-nucleoside phosphorylase: IXK98_02115.
6) Hypoxanthine <=> Xanthine. Hypoxanthine + NAD+ + H2O <=> Xanthine + NADH + H+ (R01768, EC 1.17.1.4). Catalysed by xanthine dehydrogenase small subunit: xdhA (IXK98_02980); xanthine dehydrogenase large subunit: xdhB (IXK98_02985).
7) Xanthine <=> Urate. Xanthine + NAD+ + H2O <=> Urate + NADH + H+ (R02103, EC 1.17.1.4). Catalysed by xanthine dehydrogenase small subunit: xdhA; xanthine dehydrogenase large subunit: xdhB.

Reaction sequence 27
1) L-Glutamate <=> N-Acetyl-L-glutamate. Acetyl-CoA + L-Glutamate <=> CoA + N-Acetyl-L-glutamate (R00259, EC 2.3.1.1). Catalysed by argininosuccinate lyase / amino-acid N-acetyltransferase: argH (IXK98_22935); amino-acid N-acetyltransferase: argA (IXK98_12055).
2) N-Acetyl-L-glutamate <=> N-Acetyl-L-glutamate 5-phosphate. ATP + N-Acetyl-L-glutamate <=> ADP + N-Acetyl-L-glutamate 5-phosphate (R02649, EC 2.7.2.8). Catalysed by acetylglutamate kinase: argB (IXK98_22945).
3) N-Acetyl-L-glutamate 5-phosphate <=> N-Acetyl-L-glutamate 5-semialdehyde. N-Acetyl-L-glutamate 5-semialdehyde + Orthophosphate + NADP+ <=> N-Acetyl-L-glutamate 5-phosphate + NADPH + H+ (R03443, EC 1.2.1.38). Catalysed by N-acetyl-gamma-glutamyl-phosphate reductase: argC (IXK98_22950).
4) N-Acetyl-L-glutamate 5-semialdehyde <=> N-Acetylornithine. N-Acetylornithine + 2-Oxoglutarate <=> N-Acetyl-L-glutamate 5-semialdehyde + L-Glutamate (R02283, EC 2.6.1.11). Catalysed by acetylornithine/N-succinyldiaminopimelate aminotransferase: IXK98_09735.
5) N-Acetylornithine <=> L-Ornithine. N-Acetylornithine + H2O <=> Acetate + L-Ornithine (R00669, EC 3.5.1.16). Catalysed by acetylornithine deacetylase: argE (IXK98_22955).

Reaction sequence 28
1) IMP <=> Xanthosine 5'-phosphate. IMP + NAD+ + H2O <=> Xanthosine 5'-phosphate + NADH + H+ (R01130, EC 1.1.1.205). Catalysed by IMP dehydrogenase: guaB (IXK98_12135).
2) Xanthosine 5'-phosphate <=> GMP. ATP + Xanthosine 5'-phosphate + Ammonia <=> AMP + Diphosphate + GMP (R01230, EC 6.3.5.2). Catalysed by GMP synthase (glutamine-hydrolysing): IXK98_04495, guaA (IXK98_12140). Alternatively: ATP + Xanthosine 5'-phosphate + L-Glutamine + H2O <=> AMP + Diphosphate + GMP + L-Glutamate (R01231, EC 6.3.5.2). Catalysed by GMP synthase (glutamine-hydrolysing): IXK98_04495, guaA.
3) GMP <=> GDP. ATP + GMP <=> ADP + GDP (R00332, EC 2.7.4.8). Catalysed by guanylate kinase: gmk (IXK98_09190).
4) GDP <=> GTP. ATP + GDP <=> ADP + GTP (R00330, EC 2.7.4.6). Catalysed by nucleoside-diphosphate kinase: ndk.

Reaction sequence 29
1) UMP <=> UDP. ATP + UMP <=> ADP + UDP (R00158, EC 2.7.4.22). Catalysed by uridylate kinase: pyrH (IXK98_20675).
2) UDP <=> UTP. ATP + UDP <=> ADP + UTP (R00156, EC 2.7.4.6). Catalysed by nucleoside-diphosphate kinase: ndk.
3) UTP <=> CTP. ATP + UTP + Ammonia <=> ADP + Orthophosphate + CTP (R00571, EC 6.3.4.2). Catalysed by CTP synthase: IXK98_21505. Alternatively: ATP + UTP + L-Glutamine + H2O <=> ADP + Orthophosphate + CTP + L-Glutamate (R00573, EC 6.3.4.2). Catalysed by CTP synthase: IXK98_21505.
4) CTP <=> CDP. ATP + CDP <=> ADP + CTP (R00570, EC 2.7.4.6). Catalysed by nucleoside-diphosphate kinase: ndk.

Reaction sequence 30
1) L-Aspartate <=> 4-Phospho-L-aspartate. Reaction R00480 (IXK98_03730, IXK98_21935, lysC, IXK98_24640, thrA, IXK98_23065), as in step 1 of reaction sequence 8.
2) 4-Phospho-L-aspartate <=> L-Aspartate 4-semialdehyde. Reaction R02291 (IXK98_13040, asd), as in step 2 of reaction sequence 8.
3) L-Aspartate 4-semialdehyde <=> L-2,4-Diaminobutanoate. L-Glutamate + L-Aspartate 4-semialdehyde <=> 2-Oxoglutarate + L-2,4-Diaminobutanoate (R06977, EC 2.6.1.76). Catalysed by diaminobutyrate-2-oxoglutarate transaminase: ectB (IXK98_03740), IXK98_17045.
4) L-2,4-Diaminobutanoate <=> N(gamma)-Acetyldiaminobutyrate. L-2,4-Diaminobutanoate + Acetyl-CoA <=> N(gamma)-Acetyldiaminobutyrate + CoA (R06978, EC 2.3.1.178). Catalysed by L-2,4-diaminobutyric acid acetyltransferase: ectA (IXK98_03745).
5) N(gamma)-Acetyldiaminobutyrate <=> Ectoine. N(gamma)-Acetyldiaminobutyrate <=> H2O + Ectoine (R06979, EC 4.2.1.108). Catalysed by L-ectoine synthase: IXK98_03735.

Reaction sequence 31
1) D-Glucuronate <=> D-Fructuronate (R01482, EC 5.3.1.12). Catalysed by glucuronate isomerase: uxaC (IXK98_02675).
2) D-Fructuronate <=> D-Mannonate. D-Mannonate + NAD+ <=> D-Fructuronate + NADH + H+ (R02454, EC 1.1.1.57). Catalysed by fructuronate reductase: IXK98_02670.
3) D-Mannonate <=> 2-Dehydro-3-deoxy-D-gluconate. D-Mannonate <=> 2-Dehydro-3-deoxy-D-gluconate + H2O (R05606, EC 4.2.1.8). Catalysed by mannonate dehydratase: uxuA (IXK98_02645).
4) 2-Dehydro-3-deoxy-D-gluconate <=> 2-Dehydro-3-deoxy-6-phospho-D-gluconate. ATP + 2-Dehydro-3-deoxy-D-gluconate <=> ADP + 2-Dehydro-3-deoxy-6-phospho-D-gluconate (R01541, EC 2.7.1.45). Catalysed by 2-dehydro-3-deoxygluconokinase: IXK98_02680, IXK98_03560, IXK98_14700.
5) 2-Dehydro-3-deoxy-6-phospho-D-gluconate <=> Pyruvate + D-Glyceraldehyde 3-phosphate. 2-Dehydro-3-deoxy-6-phospho-D-gluconate <=> D-Glyceraldehyde 3-phosphate + Pyruvate (R05605, EC 4.1.2.14). Catalysed by 2-dehydro-3-deoxyphosphogluconate aldolase / (4S)-4-hydroxy-2-oxoglutarate aldolase: IXK98_02685, IXK98_03555, IXK98_14705.

Reaction sequence 32
1) Sedoheptulose 7-phosphate <=> D-glycero-beta-D-manno-Heptose 7-phosphate (R05645, EC 5.3.1.28). Catalysed by D-sedoheptulose 7-phosphate isomerase: lpcA (IXK98_20540).
2) D-glycero-beta-D-manno-Heptose 7-phosphate <=> D-glycero-beta-D-manno-Heptose 1,7-bisphosphate. ATP + D-glycero-beta-D-manno-Heptose 7-phosphate <=> ADP + D-glycero-beta-D-manno-Heptose 1,7-bisphosphate (R05646, EC 2.7.1.167). Catalysed by D-beta-D-heptose 7-phosphate kinase / D-beta-D-heptose 1-phosphate adenosyltransferase: hldE (IXK98_21445).
3) D-glycero-beta-D-manno-Heptose 1,7-bisphosphate <=> D-glycero-beta-D-manno-Heptose 1-phosphate. D-glycero-beta-D-manno-Heptose 1,7-bisphosphate + H2O <=> D-glycero-beta-D-manno-Heptose 1-phosphate + Orthophosphate (R05647, EC 3.1.3.82). Catalysed by D-glycero-D-manno-heptose 1,7-bisphosphate phosphatase: gmhB (IXK98_20485).
4) D-glycero-beta-D-manno-Heptose 1-phosphate <=> ADP-D-glycero-beta-D-manno-heptose. ATP + D-glycero-beta-D-manno-Heptose 1-phosphate <=> Diphosphate + ADP-D-glycero-beta-D-manno-heptose (R05644, EC 2.7.7.70). Catalysed by D-beta-D-heptose 7-phosphate kinase / D-beta-D-heptose 1-phosphate adenosyltransferase: hldE.
5) ADP-D-glycero-beta-D-manno-heptose <=> ADP-L-glycero-beta-D-manno-heptose (R05176, EC 5.1.3.20). Catalysed by ADP-L-glycero-D-manno-heptose 6-epimerase: rfaD (IXK98_09350).

Reaction sequence 33
1) L-Tyrosine <=> 3-(4-Hydroxyphenyl)pyruvate. L-Tyrosine + 2-Oxoglutarate <=> 3-(4-Hydroxyphenyl)pyruvate + L-Glutamate (R00734, EC 2.6.1.1, 2.6.1.57, 2.6.1.9). Catalysed by aspartate aminotransferase: IXK98_07800; histidinol-phosphate aminotransferase: hisC, IXK98_14200, IXK98_24745; aromatic-amino-acid transaminase: IXK98_17655.
2) 3-(4-Hydroxyphenyl)pyruvate <=> Homogentisate. 3-(4-Hydroxyphenyl)pyruvate + Oxygen <=> Homogentisate + CO2 (R02521, EC 1.13.11.27). Catalysed by 4-hydroxyphenylpyruvate dioxygenase: hppD (IXK98_15165).
3) Homogentisate <=> 4-Maleylacetoacetate. Homogentisate + Oxygen <=> 4-Maleylacetoacetate (R02519, EC 1.13.11.5). Catalysed by homogentisate 1,2-dioxygenase: IXK98_15170.
4) 4-Maleylacetoacetate <=> 4-Fumarylacetoacetate (R03181, EC 5.2.1.2). Catalysed by maleylacetoacetate isomerase: maiA (IXK98_15180).
5) 4-Fumarylacetoacetate <=> Acetoacetate + Fumarate. Acetoacetate + Fumarate <=> 4-Fumarylacetoacetate + H2O (R01364, EC 3.7.1.2). Catalysed by fumarylacetoacetate (FAA) hydrolase: IXK98_15175.

Reaction sequence 34
1) L-Aspartate <=> Iminoaspartate. L-Aspartate + Oxygen <=> Iminoaspartate + Hydrogen peroxide (R00481, EC 1.4.3.16). Catalysed by L-aspartate oxidase: nadB (IXK98_21600).
2) Iminoaspartate <=> Quinolinate. Quinolinate + 2 H2O + Orthophosphate <=> Iminoaspartate + Glycerone phosphate (R04292, EC 2.5.1.72). Catalysed by quinolinate synthase: nadA (IXK98_13910).
3) Quinolinate <=> Nicotinate D-ribonucleotide. Nicotinate D-ribonucleotide + Diphosphate + CO2 <=> Quinolinate + 5-Phospho-alpha-D-ribose 1-diphosphate (R03348, EC 2.4.2.19). Catalysed by nicotinate-nucleotide pyrophosphorylase (carboxylating): nadC (IXK98_10870).
4) Nicotinate D-ribonucleotide <=> Deamino-NAD+. ATP + Nicotinate D-ribonucleotide <=> Diphosphate + Deamino-NAD+ (R03005, EC 2.7.7.18). Catalysed by nicotinate-nucleotide adenylyltransferase: IXK98_06355.
5) Deamino-NAD+ <=> NAD+. ATP + Deamino-NAD+ + Ammonia <=> AMP + Diphosphate + NAD+ (R00189, EC 6.3.1.5). Catalysed by NAD+ synthase: nadE (IXK98_06350).

Reaction sequence 35
1) D-Fructose 6-phosphate + D-Glyceraldehyde 3-phosphate <=> D-Erythrose 4-phosphate + D-Xylulose 5-phosphate (R01067, EC 2.2.1.1). Catalysed by transketolase: tkt (IXK98_00515), tkt (IXK98_04740), tkt (IXK98_10465).
2) D-Erythrose 4-phosphate + D-Fructose 6-phosphate <=> Sedoheptulose 7-phosphate + D-Glyceraldehyde 3-phosphate. Sedoheptulose 7-phosphate + D-Glyceraldehyde 3-phosphate <=> D-Erythrose 4-phosphate + D-Fructose 6-phosphate (R08575, EC 2.2.1.2). Catalysed by transaldolase: tal (IXK98_00510), tal (IXK98_04735).
3) Sedoheptulose 7-phosphate + D-Glyceraldehyde 3-phosphate <=> D-Ribose 5-phosphate + D-Xylulose 5-phosphate (R01641, EC 2.2.1.1). Catalysed by transketolase: tkt.
4) D-Xylulose 5-phosphate <=> D-Ribulose 5-phosphate. D-Ribulose 5-phosphate <=> D-Xylulose 5-phosphate (R01529, EC 5.1.3.1). Catalysed by ribulose-phosphate 3-epimerase: IXK98_04720, IXK98_22860.
5) D-Ribulose 5-phosphate <=> D-Ribose 5-phosphate. D-Ribose 5-phosphate <=> D-Ribulose 5-phosphate (R01056, EC 5.3.1.6). Catalysed by ribose 5-phosphate isomerase A: rpiA (IXK98_04745), rpiA (IXK98_21660); ribose 5-phosphate isomerase B: rpiB (IXK98_05160).

Reaction sequence 36
1) Pantothenate <=> D-4'-Phosphopantothenate. ATP + Pantothenate <=> ADP + D-4'-Phosphopantothenate (R03018, EC 2.7.1.33). Catalysed by type I pantothenate kinase: IXK98_22755.
2) D-4'-Phosphopantothenate <=> (R)-4'-Phosphopantothenoyl-L-cysteine. CTP + D-4'-Phosphopantothenate + L-Cysteine <=> CMP + Diphosphate + (R)-4'-Phosphopantothenoyl-L-cysteine (R04231, EC 6.3.2.5). Catalysed by phosphopantothenoylcysteine decarboxylase / phosphopantothenate---cysteine ligase: coaBC (IXK98_09240).
3) (R)-4'-Phosphopantothenoyl-L-cysteine <=> Pantetheine 4'-phosphate. (R)-4'-Phosphopantothenoyl-L-cysteine <=> Pantetheine 4'-phosphate + CO2 (R03269, EC 4.1.1.36). Catalysed by phosphopantothenoylcysteine decarboxylase / phosphopantothenate---cysteine ligase: coaBC.
4) Pantetheine 4'-phosphate <=> Dephospho-CoA. ATP + Pantetheine 4'-phosphate <=> Diphosphate + Dephospho-CoA (R03035, EC 2.7.7.3). Catalysed by pantetheine-phosphate adenylyltransferase: coaD (IXK98_09270).
5) Dephospho-CoA <=> CoA. ATP + Dephospho-CoA <=> ADP + CoA (R00130, EC 2.7.1.24). Catalysed by dephospho-CoA kinase: coaE (IXK98_10845).

Reaction sequence 37
1) Pimeloyl-[acyl-carrier protein] <=> 8-Amino-7-oxononanoate. Pimeloyl-[acyl-carrier protein] + L-Alanine <=> 8-Amino-7-oxononanoate + Acyl-carrier protein + CO2 (R10124, EC 2.3.1.47). Catalysed by 8-amino-7-oxononanoate synthase: bioF (IXK98_14090).
2) New starting compound: Pimeloyl-CoA <=> 8-Amino-7-oxononanoate. Pimeloyl-CoA + L-Alanine <=> 8-Amino-7-oxononanoate + CoA + CO2 (R03210, EC 2.3.1.47). Catalysed by 8-amino-7-oxononanoate synthase: bioF.
3) 8-Amino-7-oxononanoate <=> 7,8-Diaminononanoate. S-Adenosyl-L-methionine + 8-Amino-7-oxononanoate <=> S-Adenosyl-4-methylthio-2-oxobutanoate + 7,8-Diaminononanoate (R03231, EC 2.6.1.62). Catalysed by adenosylmethionine---8-amino-7-oxononanoate aminotransferase: bioA (IXK98_14080).
4) 7,8-Diaminononanoate <=> Dethiobiotin. ATP + 7,8-Diaminononanoate + CO2 <=> ADP + Orthophosphate + Dethiobiotin (R03182, EC 6.3.3.3). Catalysed by dethiobiotin synthetase: bioD (IXK98_14100).
5) Dethiobiotin <=> Biotin. Dethiobiotin + Sulfur donor + 2 S-Adenosyl-L-methionine + 2 e- + 2 H+ <=> Biotin + 2 L-Methionine + 2 5'-Deoxyadenosine (R01078, EC 2.8.1.6). Catalysed by biotin synthase: bioB (IXK98_14085).

Reaction sequence 38
1) GTP <=> (8S)-3',8-Cyclo-7,8-dihydroguanosine 5'-triphosphate. GTP + S-Adenosyl-L-methionine + Reduced acceptor <=> (8S)-3',8-Cyclo-7,8-dihydroguanosine 5'-triphosphate + 5'-Deoxyadenosine + L-Methionine + Acceptor (R09394, EC 4.1.99.22). Catalysed by GTP 3',8-cyclase: moaA (IXK98_19665).
2) (8S)-3',8-Cyclo-7,8-dihydroguanosine 5'-triphosphate <=> Precursor Z. (8S)-3',8-Cyclo-7,8-dihydroguanosine 5'-triphosphate + H2O <=> Precursor Z + Diphosphate (R11372, EC 4.6.1.17). Catalysed by cyclic pyranopterin monophosphate synthase: moaC (IXK98_19655).
3) Precursor Z <=> Molybdopterin. Precursor Z + 2 Thiocarboxy-[sulfur-carrier protein] <=> Molybdopterin + 2 Sulfur-carrier protein (R09395, EC 2.8.1.12). Catalysed by molybdopterin synthase catalytic subunit: moaE (IXK98_19645).
4) Molybdopterin <=> Adenylated molybdopterin. ATP + Molybdopterin <=> Diphosphate + Adenylated molybdopterin (R09726, EC 2.7.7.75). Catalysed by molybdopterin adenylyltransferase: moaB (IXK98_19660).
5) Adenylated molybdopterin <=> Molybdoenzyme molybdenum cofactor. Adenylated molybdopterin + Molybdate <=> Molybdoenzyme molybdenum cofactor + AMP + H2O (R09735, EC 2.10.1.1). Catalysed by molybdopterin molybdotransferase: moeA (IXK98_00390), IXK98_16550.

Reaction sequence 39
1) IMP <=> N6-(1,2-Dicarboxyethyl)-AMP. GTP + IMP + L-Aspartate <=> GDP + Orthophosphate + N6-(1,2-Dicarboxyethyl)-AMP (R01135, EC 6.3.4.4). Catalysed by adenylosuccinate synthase: IXK98_09810.
2) N6-(1,2-Dicarboxyethyl)-AMP <=> AMP. N6-(1,2-Dicarboxyethyl)-AMP <=> Fumarate + AMP (R01083, EC 4.3.2.2). Catalysed by adenylosuccinate lyase: purB.

The pathway described above: Metabolic pathways - Vibrio europaeus
KEGG pathway veu01100
